Cardiolipin Biosynthesis CL(10:0/a-17:0/a-17:0/i-22:0) (SMP0602118)

Organism: Rattus norvegicus
Category: Metabolite Pathway / Metabolic
Propagated by homology from SMP0179997

Summary:
Cardiolipin (CL) is an important component of the inner mitochondrial membrane where it constitutes about 20% of the total lipid composition. It is essential for the optimal function of numerous enzymes that are involved in mitochondrial energy metabolism (Wikipedia). Cardiolipin biosynthesis occurs mainly in the mitochondria, but there also exists an alternative synthesis route for CDP-diacylglycerol that takes place in the endoplasmic reticulum. This second route may supplement this pathway. All membrane-localized enzymes are coloured dark green in the image. First, dihydroxyacetone phosphate (or glycerone phosphate) from glycolysis is used by the cytosolic enzyme glycerol-3-phosphate dehydrogenase [NAD(+)] to synthesize sn-glycerol 3-phosphate. Second, the mitochondrial outer membrane enzyme glycerol-3-phosphate acyltransferase esterifies an acyl-group to the sn-1 position of sn-glycerol 3-phosphate to form 1-acyl-sn-glycerol 3-phosphate (lysophosphatidic acid or LPA). Third, the enzyme 1-acyl-sn-glycerol-3-phosphate acyltransferase converts LPA into phosphatidic acid (PA or 1,2-diacyl-sn-glycerol 3-phosphate) by esterifying an acyl-group to the sn-2 position of the glycerol backbone. PA is then transferred to the inner mitochondrial membrane to continue cardiolipin synthesis. Fourth, magnesium-dependent phosphatidate cytidylyltransferase catalyzes the conversion of PA into CDP-diacylglycerol. Fifth, CDP-diacylglycerol--glycerol-3-phosphate 3-phosphatidyltransferase synthesizes phosphatidylglycerophosphate (PGP). Sixth, phosphatidylglycerophosphatase and protein-tyrosine phosphatase dephosphorylates PGP to form phosphatidylglycerol (PG). Last, cardiolipin synthase catalyzes the synthesis of cardiolipin by transferring a phosphatidyl group from a second CDP-diacylglycerol to PG. It requires a divalent metal cation cofactor.

References:
PMID 15057822, PMID 22673903, PMID 15489334, PMID 15632090